ecModel_batch (SysBioChalmers/EnzymeConstrained_humanModels): Pantothenate and CoA biosynthesis
Organism: Homo sapiens
49 reactions and 12 genes.

- apo-[ACP] [cytosol] + CoA [cytosol] + 9.9206e-05 prot_Q9NRN7 [extracellular] → [ACP] [cytosol] + H+ [cytosol] + PAP [cytosol]. (No1), encoded by AASDHPPT.
- ATP + pantetheine → pmet_HMR_4715 in the mitochondria. (arm), encoded by PANK3 or PANK2 or PANK1 or PANK4.
- 0.00013103 prot_Q9H999 [extracellular] + pmet_HMR_4715 [mitochondria] → ADP [mitochondria] + H+ [mitochondria] + phosphopantetheine [mitochondria]. (No1), encoded by PANK3.
- ATP [mitochondria] + H+ [mitochondria] + phosphopantetheine [mitochondria] + 6.109e-05 prot_Q13057 [extracellular] → dephospho-CoA [mitochondria] + PPi [mitochondria]. (No1), encoded by COASY.
- ATP [mitochondria] + dephospho-CoA [mitochondria] + 6.109e-05 prot_Q13057 [extracellular] → ADP [mitochondria] + CoA [mitochondria] + H+ [mitochondria]. (No1), encoded by COASY.
- 0.00013103 prot_Q9BZ23 [extracellular] + pmet_HMR_4715 [mitochondria] → ADP [mitochondria] + H+ [mitochondria] + phosphopantetheine [mitochondria]. (No2), encoded by PANK2.
- 0.00013103 prot_Q8TE04 [extracellular] + pmet_HMR_4715 [mitochondria] → ADP [mitochondria] + H+ [mitochondria] + phosphopantetheine [mitochondria]. (No3), encoded by PANK1.
- 0.00013103 prot_Q9NVE7 [extracellular] + pmet_HMR_4715 [mitochondria] → ADP [mitochondria] + H+ [mitochondria] + phosphopantetheine [mitochondria]. (No4), encoded by PANK4.
- CoA [lysosome] + H2O [lysosome] + 1.1574e-06 prot_P11117 [extracellular] → dephospho-CoA [lysosome] + Pi [lysosome]. (No1), encoded by ACP2.
- ATP [cytosol] + dephospho-CoA [cytosol] + 6.109e-05 prot_Q13057 [extracellular] → ADP [cytosol] + CoA [cytosol] + H+ [cytosol]. (No1), encoded by COASY.
- ATP + pantetheine → pmet_HMR_4714 in the cytosol. (arm), encoded by PANK3 or PANK2 or PANK1 or PANK4.
- pmet_HMR_4714 [cytosol] + 0.00013103 prot_Q9H999 [extracellular] → ADP [cytosol] + H+ [cytosol] + phosphopantetheine [cytosol]. (No1), encoded by PANK3.
- ATP [cytosol] + H+ [cytosol] + phosphopantetheine [cytosol] + 6.109e-05 prot_Q13057 [extracellular] → dephospho-CoA [cytosol] + PPi [cytosol]. (No1), encoded by COASY.
- dephospho-CoA [cytosol] + H2O [cytosol] + 4.2735e-07 prot_P22413 [extracellular] → AMP [cytosol] + 2 H+ [cytosol] + phosphopantetheine [cytosol]. (No1), encoded by ENPP1.
- dephospho-CoA [cytosol] + PPi [cytosol] + 5.7238e-05 prot_Q13057 [extracellular] → ATP [cytosol] + H+ [cytosol] + phosphopantetheine [cytosol]. (reversible) (No1), encoded by COASY.
- pmet_HMR_4714 [cytosol] + 0.00013103 prot_Q9BZ23 [extracellular] → ADP [cytosol] + H+ [cytosol] + phosphopantetheine [cytosol]. (No2), encoded by PANK2.
- pmet_HMR_4714 [cytosol] + 0.00013103 prot_Q8TE04 [extracellular] → ADP [cytosol] + H+ [cytosol] + phosphopantetheine [cytosol]. (No3), encoded by PANK1.
- pmet_HMR_4714 [cytosol] + 0.00013103 prot_Q9NVE7 [extracellular] → ADP [cytosol] + H+ [cytosol] + phosphopantetheine [cytosol]. (No4), encoded by PANK4.
- H+ [cytosol] + N-pantothenoylcysteine [cytosol] + 2.1044e-05 prot_Q92947 [extracellular] → CO2 [cytosol] + pantetheine [cytosol]. (No1), encoded by GCDH.
- H2O [cytosol] + pantetheine [cytosol] + 1.6534e-05 prot_O95497 [extracellular] → cysteamine [cytosol] + pantothenate [cytosol]. (No1), encoded by VNN1.
- cysteamine [cytosol] + pantothenate [cytosol] + 1.6534e-05 prot_O95497 [extracellular] → H2O [cytosol] + pantetheine [cytosol]. (reversible) (No1), encoded by VNN1.
- ATP + pantothenate → pmet_HMR_4718 in the cytosol. (arm), encoded by PANK3 or PANK2 or PANK1 or PANK4.
- 0.00013103 prot_Q9H999 [extracellular] + pmet_HMR_4718 [cytosol] → ADP [cytosol] + D-4-phosphopantothenate [cytosol] + H+ [cytosol]. (No1), encoded by PANK3.
- CTP [cytosol] + cysteine [cytosol] + D-4-phosphopantothenate [cytosol] + 0.00052411 prot_Q9HAB8 [extracellular] → (R)-4-phosphopantothenoyl-cysteine [cytosol] + CMP [cytosol] + H+ [cytosol] + PPi [cytosol]. (No1), encoded by PPCS.
- (R)-4-phosphopantothenoyl-cysteine [cytosol] + H+ [cytosol] + 9.5785e-05 prot_Q96CD2 [extracellular] → CO2 [cytosol] + phosphopantetheine [cytosol]. (No1), encoded by PPCDC.
- (R)-4-phosphopantothenoyl-cysteine + ADP + H+ → pmet_HMR_4730 in the cytosol. (arm), encoded by PANK3 or PANK2 or PANK1 or PANK4.
- 1.0927 prot_Q9H999 [extracellular] + pmet_HMR_4730 [cytosol] → ATP [cytosol] + N-pantothenoylcysteine [cytosol]. (No1), encoded by PANK3.
- ATP + N-pantothenoylcysteine → pmet_HMR_4730_REV in the cytosol. (reversible) (arm), encoded by PANK3 or PANK2 or PANK1 or PANK4.
- 0.00013103 prot_Q9H999 [extracellular] + pmet_HMR_4730_REV [cytosol] → (R)-4-phosphopantothenoyl-cysteine [cytosol] + ADP [cytosol] + H+ [cytosol]. (reversible) (No1), encoded by PANK3.
- 0.00013103 prot_Q9BZ23 [extracellular] + pmet_HMR_4730_REV [cytosol] → (R)-4-phosphopantothenoyl-cysteine [cytosol] + ADP [cytosol] + H+ [cytosol]. (reversible) (No2), encoded by PANK2.
- 0.00013103 prot_Q8TE04 [extracellular] + pmet_HMR_4730_REV [cytosol] → (R)-4-phosphopantothenoyl-cysteine [cytosol] + ADP [cytosol] + H+ [cytosol]. (reversible) (No3), encoded by PANK1.
- 0.00013103 prot_Q9NVE7 [extracellular] + pmet_HMR_4730_REV [cytosol] → (R)-4-phosphopantothenoyl-cysteine [cytosol] + ADP [cytosol] + H+ [cytosol]. (reversible) (No4), encoded by PANK4.
- 1.0927 prot_Q9BZ23 [extracellular] + pmet_HMR_4730 [cytosol] → ATP [cytosol] + N-pantothenoylcysteine [cytosol]. (No2), encoded by PANK2.
- 1.0927 prot_Q8TE04 [extracellular] + pmet_HMR_4730 [cytosol] → ATP [cytosol] + N-pantothenoylcysteine [cytosol]. (No3), encoded by PANK1.
- 1.0927 prot_Q9NVE7 [extracellular] + pmet_HMR_4730 [cytosol] → ATP [cytosol] + N-pantothenoylcysteine [cytosol]. (No4), encoded by PANK4.
- 0.00013103 prot_Q9BZ23 [extracellular] + pmet_HMR_4718 [cytosol] → ADP [cytosol] + D-4-phosphopantothenate [cytosol] + H+ [cytosol]. (No2), encoded by PANK2.
- 0.00013103 prot_Q8TE04 [extracellular] + pmet_HMR_4718 [cytosol] → ADP [cytosol] + D-4-phosphopantothenate [cytosol] + H+ [cytosol]. (No3), encoded by PANK1.
- 0.00013103 prot_Q9NVE7 [extracellular] + pmet_HMR_4718 [cytosol] → ADP [cytosol] + D-4-phosphopantothenate [cytosol] + H+ [cytosol]. (No4), encoded by PANK4.
- (R)-4-phosphopantothenoyl-cysteine + ADP + H+ → pmet_HMR_4731 in the mitochondria. (arm), encoded by PANK3 or PANK2 or PANK1 or PANK4.
- 1.0927 prot_Q9H999 [extracellular] + pmet_HMR_4731 [mitochondria] → ATP [mitochondria] + N-pantothenoylcysteine [mitochondria]. (No1), encoded by PANK3.
- ATP + N-pantothenoylcysteine → pmet_HMR_4731_REV in the mitochondria. (reversible) (arm), encoded by PANK3 or PANK2 or PANK1 or PANK4.
- 0.00013103 prot_Q9H999 [extracellular] + pmet_HMR_4731_REV [mitochondria] → (R)-4-phosphopantothenoyl-cysteine [mitochondria] + ADP [mitochondria] + H+ [mitochondria]. (reversible) (No1), encoded by PANK3.
- (R)-4-phosphopantothenoyl-cysteine [mitochondria] + H+ [mitochondria] + 9.5785e-05 prot_Q96CD2 [extracellular] → CO2 [mitochondria] + phosphopantetheine [mitochondria]. (No1), encoded by PPCDC.
- 0.00013103 prot_Q9BZ23 [extracellular] + pmet_HMR_4731_REV [mitochondria] → (R)-4-phosphopantothenoyl-cysteine [mitochondria] + ADP [mitochondria] + H+ [mitochondria]. (reversible) (No2), encoded by PANK2.
- 0.00013103 prot_Q8TE04 [extracellular] + pmet_HMR_4731_REV [mitochondria] → (R)-4-phosphopantothenoyl-cysteine [mitochondria] + ADP [mitochondria] + H+ [mitochondria]. (reversible) (No3), encoded by PANK1.
- 0.00013103 prot_Q9NVE7 [extracellular] + pmet_HMR_4731_REV [mitochondria] → (R)-4-phosphopantothenoyl-cysteine [mitochondria] + ADP [mitochondria] + H+ [mitochondria]. (reversible) (No4), encoded by PANK4.
- 1.0927 prot_Q9BZ23 [extracellular] + pmet_HMR_4731 [mitochondria] → ATP [mitochondria] + N-pantothenoylcysteine [mitochondria]. (No2), encoded by PANK2.
- 1.0927 prot_Q8TE04 [extracellular] + pmet_HMR_4731 [mitochondria] → ATP [mitochondria] + N-pantothenoylcysteine [mitochondria]. (No3), encoded by PANK1.
- 1.0927 prot_Q9NVE7 [extracellular] + pmet_HMR_4731 [mitochondria] → ATP [mitochondria] + N-pantothenoylcysteine [mitochondria]. (No4), encoded by PANK4.

Genes: COASY, AASDHPPT, PANK3, PANK2, PANK1, PANK4, GCDH, VNN1, PPCS, PPCDC, ENPP1, ACP2